One subsystem of Model Exported from COBRA Toolbox (Apolinario8/UC_projeto), a genome-scale metabolic model of an organism or community that the file does not name: 4 reactions and 5 genes.
The model file names no subsystems; reactions are grouped by the subsystem or pathway that their identifiers have in BiGG, VMH, KEGG or MetaCyc, so a group may be only a fragment of its pathway.

1. agmatine deiminase, mitochondria, EC 3.5.3.12
   Agmatine + H+ + H2O => N-carbamoylputrescine + Ammonium  (mitochondrion)
   Genes: COBRAProtein590

2. N-carbamoylputrescine amidase, EC 3.5.1.53
   N-carbamoylputrescine + H+ + H2O => CO2 + Ammonium + Putrescine  (mitochondrion)
   Genes: COBRAProtein591

3. putrescine:oxygen oxidoreductase, EC 1.4.3.10, 1.4.3.22, 1.4.3.6
   H2O + O2 + Putrescine <=> 4-Aminobutanal + Hydrogen peroxide + Ammonium  (mitochondrion)
   Genes: COBRAProtein208 or COBRAProtein224

4. ornithine decarboxylase, chloroplast, EC 4.1.1.17
   H+ + L-Ornithine => CO2 + Putrescine  (chloroplast)
   Genes: COBRAProtein441

Genes: COBRAProtein590, COBRAProtein591, COBRAProtein441, COBRAProtein208, COBRAProtein224

Subsystem: Polyamine metabolism